Reactions with no subsystem in an organism or community that the file does not name
Subsystem of BC07_57 (blhansen/GEM_method_review), a genome-scale metabolic model of an organism or community that the file does not name. It holds 64 reactions and 71 genes.

- acetyl-CoA(4-) + ATP(4-) + hydrogencarbonate → ADP(3-) + proton + malonyl-CoA(5-) + hydrogenphosphate in the mitochondrion. Acetyl-Coa carboxylase, beta isoform, encoded by HGNC:85.
- acetoacetyl-CoA(4-) + acetyl-CoA(4-) + water → coenzyme A(4-) + proton + (3S)-3-hydroxy-3-methylglutaryl-CoA in the mitochondrion. Hydroxymethylglutaryl CoA synthase (ir), encoded by HGNC:5008.
- ATP(4-) + coenzyme A(4-) + linoleate ⇌ AMP(2-) + linoleoyl-CoA + diphosphate(3-) in the mitochondrion. RE1514, encoded by HGNC:16496 or HGNC:16526 or HGNC:3569 or HGNC:3570 or HGNC:3571.
- ATP(4-) + proton + NMN(-) ⇌ NAD(1-) + diphosphate(3-) in the cytoplasm. nicotinamide-nucleotide adenylyltransferase, encoded by HGNC:16789 or HGNC:20989.
- (S)-propane-1,2-diol + NAD(1-) → proton + (S)-lactaldehyde + NADH(2-) in the cytoplasm. alcohol dehydrogenase (L-1,2-propanediol), encoded by HGNC:16354 or (HGNC:249 and HGNC:250) or (HGNC:249 and HGNC:251) or HGNC:249 or (HGNC:250 and HGNC:251) or HGNC:250 or HGNC:251 or HGNC:252 or HGNC:253 or HGNC:255 or HGNC:256 or HGNC:28697.
- proton + NADH(2-) + coenzyme Q10 → NAD(1-) + ubiquinol-10 in the cytoplasm. Thioredoxin (ubiquinone 10) reductase (NADH), encoded by HGNC:12437.
- 3 N-acetylneuraminate + water + NAD(1-) + dioxygen ⇌ 3 N-glycoloylneuraminate + proton + NADH(2-) in the cytoplasm. N-acetylneuraminate,ferrocytochrome-b5:oxygen oxidoreductase (N-acetyl-hydroxylating) Aminosugars metabolism EC:1.14.18.2, no gene assigned.
- N-glycoloylneuraminate + CTP(4-) ⇌ CMP-N-glycoloyl-beta-neuraminate(2-) + diphosphate(3-) in the cytoplasm. CTP:N-acylneuraminate cytidylyltransferase Aminosugars metabolism EC:2.7.7.43, encoded by HGNC:18290.
- CMP-N-acetyl-beta-neuraminate(2-) + proton + NADPH(4-) + dioxygen ⇌ CMP-N-glycoloyl-beta-neuraminate(2-) + water + NADP(3-) in the cytoplasm. cytidine monophospho-N-acetylneuraminic acid hydroxylase  EC:1.14.18.2, no gene assigned.
- ethanol + NADP(3-) → acetaldehyde + proton + NADPH(4-) in the cytoplasm. alcohol dehydrogenase (ethanol, NADP), forward reaction, encoded by HGNC:380.
- proton + NADPH(4-) + coenzyme Q10 → NADP(3-) + ubiquinol-10 in the cytoplasm. Thioredoxin (ubiquinone 10) reductase (NADPH), encoded by HGNC:12437.
- water + methylglyoxal + NADP(3-) ⇌ 2 proton + NADPH(4-) + pyruvate in the cytoplasm. 2-Oxopropanal:NADP+ oxidoreductase Pyruvate metabolism EC:1.2.1.49, no gene assigned.
- L-gulonate + NADP(3-) ⇌ D-glucuronate + proton + NADPH(4-) in the cytoplasm. RE0383, encoded by HGNC:380.
- 2 proton + (3S)-3-hydroxy-3-methylglutaryl-CoA + 2 NADPH(4-) → coenzyme A(4-) + (R)-mevalonate + 2 NADP(3-) in the cytoplasm. Hydroxymethylglutaryl CoA reductase (ir) in cytosol, encoded by HGNC:5006.
- fatty acid anion + ATP(4-) + coenzyme A(4-) + 4 proton → fatty acyl-CoA + AMP(2-) + diphosphate(3-) in the cytoplasm. R group phosphotase 3, no gene assigned.
- ATP(4-) + coenzyme A(4-) + palmitoleate ⇌ palmitoleoyl-CoA(4-) + AMP(2-) + diphosphate(3-) in the cytoplasm. EC:6.2.1.3, no gene assigned.
- palmitoleoyl-CoA(4-) + (R)-carnitine ⇌ coenzyme A(4-) + O-palmitoleoylcarnitine in the cytoplasm. Palmitoyl-CoA:L-carnitine O-palmitoyltransferase Fatty acid metabolism EC:2.3.1.21, no gene assigned.
- ATP(4-) + coenzyme A(4-) + octanoate → AMP(2-) + octanoyl-CoA(4-) + diphosphate(3-) in the cytoplasm. fatty-acid--CoA ligase (octanoate, n-C8:0), encoded by HGNC:3570.
- 5'-acetylphosphoadenosine + coenzyme A(4-) → acetyl-CoA(4-) + AMP(2-) + proton in the cytoplasm. Acetyl adenylate:CoA ligase (AMP-forming) Pyruvate metabolism EC:6.2.1.1, encoded by HGNC:15814.
- water + oleoyl-CoA(4-) ⇌ coenzyme A(4-) + proton + oleate in the cytoplasm. RE3245, no gene assigned.
- pyruvate + L-serine → L-alanine + 3-hydroxypyruvate in the cytoplasm. L-Serine:pyruvate aminotransferase Glycine, serine and threonine metabolism EC:2.6.1.51, encoded by HGNC:341.
- 2,5-dihydroxybenzaldehyde + water + NAD(1-) ⇌ 2,5-dihydroxybenzoate + 2 proton + NADH(2-) in the cytoplasm. Gentisate aldehyde:NAD+ oxidoreductase Tyrosine metabolism EC:1.2.1.29 (EC 1.2.3.1), no gene assigned.
- FAD + proton + NADH(2-) ⇌ FADH2(2-) + NAD(1-) in the cytoplasm. RE3347, no gene assigned.
- 2-oxoglutarate(2-) + L-tyrosine ⇌ 3-(4-hydroxyphenyl)pyruvate + L-glutamate(1-) in the mitochondrion. tyrosine transaminase, mitochondrial, encoded by HGNC:11573 or HGNC:4433.
- water + UDP-N-acetyl-alpha-D-glucosamine(2-) → aldehydo-N-acetyl-D-mannosamine + proton + UDP(3-) in the cytoplasm. UDP-N-acetyl-D-glucosamine 2-epimerase (Hydrolysis), encoded by HGNC:23657.
- sedoheptulose 7-phosphate(2-) + UTP(4-) ⇌ sedoheptulose 1,7-bisphosphate(4-) + proton + UDP(3-) in the cytoplasm. UTP:Sedoheptulose 7-phosphate 1-phosphotransferase EC:2.7.1.11, no gene assigned.
- sedoheptulose 1,7-bisphosphate(4-) ⇌ glycerone phosphate(2-) + D-erythrose 4-phosphate(2-) in the cytoplasm. Sedoheptulose 1,7-bisphosphate D-glyceraldehyde-3-phosphate-lyase Carbon fixation EC:4.1.2.13, encoded by HGNC:414 or HGNC:417 or HGNC:418.
- ATP(4-) + sedoheptulose 7-phosphate(2-) ⇌ sedoheptulose 1,7-bisphosphate(4-) + ADP(3-) + proton in the cytoplasm. ATP:Sedoheptulose 7-phosphate 1-phosphotransferase EC:2.7.1.11, encoded by HGNC:8876 or HGNC:8877 or HGNC:8878.
- 4 iron(2+) + 4 proton + dioxygen → 4 iron(3+) + 2 water in the extracellular space. Fe(II):oxygen oxidoreductase Porphyrin and chlorophyll metabolism EC:1.16.3.1, encoded by HGNC:17345 or (HGNC:2295 and HGNC:3976 and HGNC:3999) or HGNC:2295.
- 2 glutathionate(1-) + NAD(1-) ⇌ glutathione disulfide(2-) + proton + NADH(2-) in the mitochondrion. glutathione:NAD+ oxidoreductase Glutamate metabolism EC:1.8.1.7, encoded by HGNC:4623.
- acetate + ATP(4-) + proton → 5'-acetylphosphoadenosine + diphosphate(3-) in the cytoplasm. Acetate:CoA ligase (AMP-forming) Pyruvate metabolism EC:6.2.1.1, encoded by HGNC:15814 or HGNC:16091.
- glutathionate(1-) + water ⇌ L-cysteinylglycine + L-glutamate(1-) in the cytoplasm. gamma-glutamyltranspeptidase Glutathione metabolism EC:3.4.11.4, encoded by HGNC:4250 or HGNC:4251 or HGNC:4260 or HGNC:26891 or HGNC:4259 or HGNC:16437 or HGNC:18596 or HGNC:33426.
- ATP(4-) + D-glycerate → 3-phosphonato-D-glycerate(3-) + ADP(3-) + proton in the cytoplasm. ATP:(R)-glycerate 3-phosphotransferase Glycine, serine and threonine metabolism EC:2.7.1.31, encoded by HGNC:24247.
- cytidine + dUTP ⇌ CMP(2-) + dUDP(3-) + proton in the cytoplasm. dUTP:cytidine 5-phosphotransferase Pyrimidine metabolism EC:2.7.1.48, no gene assigned.
- dUTP + uridine ⇌ dUDP(3-) + proton + UMP(2-) in the cytoplasm. dUTP:uridine 5-phosphotransferase Pyrimidine metabolism EC:2.7.1.48, encoded by HGNC:12562 or HGNC:14859 or HGNC:15938.
- 2,5-dihydroxybenzaldehyde + water + dioxygen → 2,5-dihydroxybenzoate + hydrogen peroxide + proton in the cytoplasm. aldehyde oxidase Tyrosine metabolism EC:1.2.3.1 (EC 1.2.1.29), encoded by HGNC:553.
- ATP(4-) + proton + pantetheine 4'-phosphate(2-) → 3'-dephospho-CoA(2-) + diphosphate(3-) in the mitochondrion. ATP:pantetheine-4-phosphate adenylyltransferase Pantothenate and CoA biosynthesis EC:2.7.7.3, encoded by HGNC:29932.
- ATP(4-) + 3'-dephospho-CoA(2-) → ADP(3-) + coenzyme A(4-) + proton in the mitochondrion. ATP:dephospho-CoA 3-phosphotransferase Pantothenate and CoA biosynthesis EC:2.7.1.24, encoded by HGNC:29932.
- 7,8-dihydroneopterin 3'-triphosphate(4-) + 3 water ⇌ 7,8-dihydroneopterin + 2 proton + 3 hydrogenphosphate in the extracellular space. 2-Amino-4-hydroxy-6-(erythro-1,2,3-trihydroxypropyl) dihydropteridine triphosphate phosphohydrolase (alkaline optimum) Folate biosynthesis EC:3.1.3.1, encoded by HGNC:438.
- 2 proton + lanosterol + 3 NADPH(4-) + 3 dioxygen ⇌ 4,4-dimethyl-5alpha-cholesta-8,14,24-trien-3beta-ol + formate + 4 water + 3 NADP(3-) in the endoplasmic reticulum. Lanosterol,NADPH:oxygen oxidoreductase (14-methyl cleaving) Biosynthesis of steroids EC:1.14.13.70, encoded by HGNC:2649.
- 3-dehydro-4-methylzymosterol + proton + NADPH(4-) ⇌ 4alpha-methylzymosterol + NADP(3-) in the endoplasmic reticulum. hydroxysteroid (17-beta) dehydrogenase 7  Biosynthesis of steroids EC:1.1.1.270, encoded by HGNC:5215.
- citrate(3-) → acetate + oxaloacetate(2-) in the mitochondrion. Citrate oxaloacetate-lyase ((pro-3S)-CH2COO- -->acetate) Citrate cycle (TCA cycle) EC:4.1.3.6, no gene assigned.
- 4 proton + gamma-linolenoyl-CoA(4-) + 2 malonyl-CoA(5-) + 2 NADPH(4-) + 2 dioxygen → 4 carbon dioxide + 2 coenzyme A(4-) + all-cis-icosa-8,11,14-trienoyl-CoA + 2 water + 2 NADP(3-) in the endoplasmic reticulum. EC:2.3.1.86, no gene assigned.
- 2 cyanate + 2 water + 6 proton + 2 hydrogensulfite → 2 cyanosulfurous acid anion + 3 hydrogen peroxide in the extracellular space. RE1050, encoded by HGNC:6678.
- ATP(4-) + coenzyme A(4-) + linoleate ⇌ AMP(2-) + linoleoyl-CoA + diphosphate(3-) in the peroxisome. RE1514, encoded by HGNC:10996 or HGNC:16496 or HGNC:16526 or HGNC:3569 or HGNC:3570 or HGNC:3571.
- ATP(4-) + coenzyme A(4-) + palmitoleate ⇌ palmitoleoyl-CoA(4-) + AMP(2-) + diphosphate(3-) in the peroxisome. RE2912, encoded by HGNC:10996 or HGNC:16496 or HGNC:16526 or HGNC:3569 or HGNC:3570 or HGNC:3571.
- N-acyl-beta-D-galactosylsphingosine + UDP-D-galactose(2-) → Digalactosylceramide + proton + UDP(3-) in the Golgi apparatus. RE2666, encoded by HGNC:929.
- 5alpha-cholest-8-en-3beta-ol ⇌ 5alpha-cholest-7-en-3beta-ol in the cytoplasm. RE3136, encoded by HGNC:3133.
- water + L-prolylglycine ⇌ glycine + L-proline in the cytoplasm. hydrolysis of glycylproline in the small intestine for cellular uptake, encoded by HGNC:8840.
- FAD + sn-glycerol 3-phosphate(2-) → glycerone phosphate(2-) + FADH2(2-) in the mitochondrion. glycerophosphate shuttle for trasnfer of reducing equivalents, no gene assigned.
- dihydrofolate(2-) + proton + NADPH(4-) → NADP(3-) + (6S)-5,6,7,8-tetrahydrofolate(2-) in the mitochondrion. 5,6,7,8-Tetrahydrofolate:NADP+ oxidoreductase One carbon pool by folate / Folate biosynthesis EC:1.5.1.3, no gene assigned.
- glycerol + NADP(3-) → D-glyceraldehyde + proton + NADPH(4-) in the mitochondrion. Glycerol:NADP+ oxidoreductase Glycerolipid metabolism EC:1.1.1.72 EC:1.1.1.2 (EC 1.1.1.21, 1.1.1.372), encoded by HGNC:380 or HGNC:381.
- D-glyceraldehyde + water + NAD(1-) → D-glycerate + 2 proton + NADH(2-) in the mitochondrion. D-Glyceraldehyde:NAD+ oxidoreductase Glycerolipid metabolism EC:1.2.1.3, encoded by HGNC:403 or HGNC:404 or HGNC:407 or HGNC:412 or HGNC:877.
- ATP(4-) + D-glycerate → 3-phosphonato-D-glycerate(3-) + ADP(3-) + proton in the mitochondrion. ATP:(R)-glycerate 3-phosphotransferase Glycine, serine and threonine metabolism EC:2.7.1.31, encoded by HGNC:24247.
- cholesterol + palmitoyl-CoA(4-) → cholesteryl palmitate + coenzyme A(4-) in the endoplasmic reticulum. EC:2.3.1.26, encoded by HGNC:11177 or HGNC:11178.
- cholesteryl palmitate + water → cholesterol + proton + palmitate in the endoplasmic reticulum. EC:3.1.1.13, encoded by HGNC:1848 or HGNC:6617.
- cholesterol + (E)-hexadec-2-enoyl-CoA(4-) → Cholesterol-ester-palmn + coenzyme A(4-) in the endoplasmic reticulum. EC:2.3.1.26, encoded by HGNC:11177 or HGNC:11178.
- Cholesterol-ester-palmn + water → cholesterol + proton + palmitoleate in the endoplasmic reticulum. EC:3.1.1.13, encoded by HGNC:1848 or HGNC:6617.
- cholesterol + stearoyl-CoA(4-) → cholesteryl stearate + coenzyme A(4-) in the endoplasmic reticulum. EC:2.3.1.26, encoded by HGNC:11177 or HGNC:11178.
- cholesteryl stearate + water → cholesterol + proton + stearate in the endoplasmic reticulum. EC:3.1.1.13, encoded by HGNC:1848 or HGNC:6617.
- cholesterol + oleoyl-CoA(4-) → cholesteryl oleate + coenzyme A(4-) in the endoplasmic reticulum. EC:2.3.1.26, encoded by HGNC:11177 or HGNC:11178.
- cholesteryl oleate + water → cholesterol + proton + oleate in the endoplasmic reticulum. EC:3.1.1.13, encoded by HGNC:1848 or HGNC:6617.
- arachidonoyl-CoA(4-) + cholesterol → Cholesterol-ester-arach + coenzyme A(4-) in the endoplasmic reticulum. EC:2.3.1.26, encoded by HGNC:11177 or HGNC:11178.
- Cholesterol-ester-arach + water → arachidonate + cholesterol + proton in the endoplasmic reticulum. EC:3.1.1.13, encoded by HGNC:1848 or HGNC:6617.